Model Exported from COBRA Toolbox (emilpaulitz/PCM): genome-scale metabolic model of Arabidopsis thaliana
File Helianthus_annuus.pcm.v2.xml in the GitHub repository emilpaulitz/PCM.

The model has 1256 reactions, 974 metabolites and 1182 genes. Metabolites by compartment: chloroplast 661, cytosol 105, chloroplastMembrane 99, plastoglobuli 96, outerChloroplastEnvelopeMembrane 12, thylakoidLumen 1.

Subsystems (reactions, genes):
- SLIME pseudo reaction: 210, 0
- transport: 113, 9
- export: 80, 0
- Reactions with no subsystem: 74, 83
- fatty acid synthesis: 47, 35
- Nucleotide metabolism: 45, 43
- 2-Oxocarboxylic acid metabolism: 38, 82
- import: 38, 0
- Carotenoid metabolism: 34, 12
- Purine metabolism: 32, 56
- Pyrimidine metabolism: 32, 153
- porphyrin and chlorophyll metabolism: 28, 42
- exchange: 26, 0
- Cysteine and methionine metabolism: 23, 35
- Starch and sucrose metabolism: 22, 37
- Alanine, aspartate and glutamate metabolism: 22, 54
- Calvin-Benson cycle: 21, 64
- Arginine and proline metabolism: 21, 42
- Aminoacyl-tRNA biosynthesis: 21, 15
- Pyruvate metabolism: 20, 24
- Glycine, serine and threonine metabolism: 20, 39
- Valine, leucine and isoleucine biosynthesis: 20, 39
- terpenoid backbone biosynthesis: 20, 55
- Ubiquinone and other terpenoid-quinone biosynthesis: 18, 14
- galactolipid synthesis, prokaryotic pathway: 17, 3
- Thiamine metabolism: 16, 13
- pseudo reaction: 15, 1
- Glycolysis / Gluconeogenesis: 14, 44
- Phenylalanine, tyrosine and tryptophan biosynthesis: 14, 30
- Selenocompound metabolism: 14, 16
- Nicotinate and nicotinamide metabolism: 12, 42
- MetaCyc:gluconeogenesis I: 11, 36
- Riboflavin metabolism: 11, 7
- MetaCyc:Calvin-Benson-Bassham cycle: 11, 49
- Phylloquinone biosynthesis: 11, 4
- Glyoxylate and dicarboxylate metabolism: 10, 31
- MetaCyc:glycolysis I (from glucose 6-phosphate): 10, 38
- Pentose phosphate pathway: 10, 9
- Histidine metabolism: 10, 12
- MetaCyc:L-histidine biosynthesis: 10, 12
- galactolipid synthesis, eukaryotic pathway: 10, 3
- MetaCyc:glycolysis II (from fructose 6-phosphate): 9, 36
- Fructose and mannose metabolism: 9, 26
- MetaCyc:L-arginine biosynthesis II (acetyl cycle): 9, 23
- MetaCyc:methylerythritol phosphate pathway II: 9, 22
- Vitamin B6 metabolism: 9, 3
- Nitrogen metabolism: 8, 18
- Water-water cycle: 8, 67
- Glutathione metabolism: 8, 12
- photorespiration: 8, 19
- Lysine biosynthesis: 8, 11
- MetaCyc:glycolysis IV: 8, 30
- Oxidative phosphate pentose cycle: 8, 27
- MetaCyc:vitamin E biosynthesis (tocopherols): 8, 5
- Strigol biosynthesis: 8, 4
- MetaCyc:L-lysine biosynthesis VI: 7, 13
- MetaCyc:Rubisco shunt: 7, 31
- MetaCyc:sucrose biosynthesis I (from photosynthesis): 7, 33
- Sulfur metabolism: 7, 6
- Galactose metabolism: 7, 8
- Pantothenate and CoA biosynthesis: 7, 14
- Shikimate Pathway: 7, 19
- IMP synthesis: 7, 11
- MetaCyc:pyridoxal 5'-phosphate salvage II (plants): 7, 2
- MetaCyc:2-carboxy-1,4-naphthoquinol biosynthesis: 7, 6
- MetaCyc:serotonin and melatonin biosynthesis II: 7, 2
- MetaCyc:TCA cycle variation V (plant): 6, 19
- MetaCyc:NAD de novo biosynthesis I: 6, 9
- MetaCyc:L-tryptophan biosynthesis: 6, 13
- MetaCyc:L-leucine biosynthesis: 6, 11
- MetaCyc:methylerythritol phosphate pathway I: 6, 15
- Lightreactions: 6, 99
- terpenoid backbone biosynthesis, MEP/DOXP pathway: 6, 14
- THF biosynthesis: 6, 7
- cytokinin biosynthesis: 6, 2
- MetaCyc:pyridoxal 5'-phosphate salvage I: 6, 2
- MetaCyc:1,4-dihydroxy-2-naphthoate biosynthesis II (plants): 6, 5
- MetaCyc:vitamin E biosynthesis (tocotrienols): 6, 4
- Diterpenoid biosynthesis: 6, 6
- MetaCyc:L-valine biosynthesis: 5, 15
- MetaCyc:L-citrulline biosynthesis: 5, 12
- MetaCyc:TCA cycle II (plants and fungi): 5, 19
- MetaCyc:flavin biosynthesis I (bacteria and plants): 5, 7
- MetaCyc:urea cycle: 5, 10
- MetaCyc:inosine-5'-phosphate biosynthesis II: 5, 5
- MetaCyc:chorismate biosynthesis from 3-dehydroquinate: 5, 5
- MetaCyc:L-ornithine biosynthesis I: 5, 9
- MetaCyc:sucrose biosynthesis II: 5, 15
- ABA precursors: 5, 1
- MetaCyc:D-galactose degradation I (Leloir pathway): 5, 6
- starch synthesis: 5, 14
- starch degradation: 5, 6
- glycerolipid metabolism: 5, 8
- lipid remodeling, cold stress: 5, 0
- MetaCyc:NAD salvage (plants): 5, 36
- Plastoquinone biosynthesis: 5, 10
- MetaCyc:pyrimidine deoxyribonucleotides de novo biosynthesis I: 5, 3
- MetaCyc:pyrimidine deoxyribonucleotides de novo biosynthesis II: 5, 3
- Porphyrin metabolism: 5, 10
- chlorophyll degradation: 5, 3
- MetaCyc:nitrogen remobilization from senescing leaves: 4, 23
- MetaCyc:pyrimidine ribonucleotides interconversion: 4, 3
- MetaCyc:guanosine ribonucleotides de novo biosynthesis: 4, 10
- MetaCyc:pentose phosphate pathway (oxidative branch) I: 4, 14
- glycerophospholipid metabolism: 4, 9
- Inositol phosphate metabolism: 4, 5
- MetaCyc:5-aminoimidazole ribonucleotide biosynthesis I: 4, 12
- MetaCyc:L-arginine biosynthesis I (via L-ornithine): 4, 8
- MetaCyc:photorespiration I: 4, 9
- MetaCyc:photorespiration III: 4, 9
- MetaCyc:tetrapyrrole biosynthesis I (from glutamate): 4, 9
- MetaCyc:GDP-mannose biosynthesis: 4, 9
- MetaCyc:starch biosynthesis: 4, 13
- MetaCyc:3,8-divinyl-chlorophyllide a biosynthesis I (aerobic, light-dependent): 4, 10
- MetaCyc:heme b biosynthesis I (aerobic): 4, 10
- MetaCyc:L-methionine biosynthesis II: 4, 3
- MetaCyc:NAD(P)/NADPH interconversion: 4, 9
- MetaCyc:stachyose degradation: 4, 6
- MetaCyc:palmitate biosynthesis II (type II fatty acid synthase): 4, 1
- MetaCyc:palmitate biosynthesis III: 4, 1
- Butanoate metabolism: 4, 12
- C5-Branched dibasic acid metabolism: 4, 12
- MetaCyc:thiamine diphosphate biosynthesis IV (eukaryotes): 4, 2
- MetaCyc:NAD salvage pathway V (PNC V cycle): 4, 35
- MetaCyc:Inorganic Nitrogen Assimilation: 3, 18
- MetaCyc:adenosine ribonucleotides de novo biosynthesis: 3, 4
- MetaCyc:reactive oxygen species degradation: 3, 4
- MetaCyc:glyoxylate cycle: 3, 13
- MetaCyc:L-serine biosynthesis I: 3, 7
- MetaCyc:gamma-glutamyl cycle (plant pathway): 3, 6
- Propanoate metabolism: 3, 4
- MetaCyc:pentose phosphate pathway (non-oxidative branch) I: 3, 12
- Glucosinolate biosynthesis: 3, 1
- Valine, leucine and isoleucine degradation: 3, 1
- MetaCyc:ornithine-citrulline shuttle: 3, 12
- MetaCyc:L-phenylalanine biosynthesis II: 3, 9
- MetaCyc:L-isoleucine biosynthesis I (from threonine): 3, 9
- MetaCyc:sucrose degradation II (sucrose synthase): 3, 6
- MetaCyc:L-Ndelta-acetylornithine biosynthesis: 3, 4
- MetaCyc:L-arginine degradation VI (arginase 2 pathway): 3, 4
- MetaCyc:S-adenosyl-L-methionine salvage II: 3, 5
- MetaCyc:glucose and glucose-1-phosphate degradation: 3, 4
- MetaCyc:assimilatory sulfate reduction II: 3, 12
- sulfur assimilation: 3, 12
- MetaCyc:assimilatory sulfate reduction IV: 3, 12
- MetaCyc:D-galactose detoxification: 3, 6
- lysine synthesis: 3, 4
- diacylglycerol synthesis, chloroplast: 3, 0
- MetaCyc:trans-zeatin biosynthesis: 3, 2
- MetaCyc:pyrimidine ribonucleosides salvage I: 3, 4
- MetaCyc:pyrimidine deoxyribonucleotide phosphorylation: 3, 3
- MetaCyc:phytyl diphosphate biosynthesis: 3, 10
- MetaCyc:phylloquinol biosynthesis: 3, 3
- Biosynthesis of various nucleotide sugars: 3, 4
- MetaCyc:thiazole component of thiamine diphosphate biosynthesis III: 3, 1
- MetaCyc:uracil degradation I (reductive): 3, 1
- Cyanoamino acid metabolism: 3, 10
- MetaCyc:L-glutamate degradation IV: 3, 12
- HCN detoxification: 3, 6
- MetaCyc:5-deoxystrigol biosynthesis: 3, 3
- 5'-Deoxyadenosine salvage: 3, 1
- MetaCyc:ammonia assimilation cycle II: 2, 18
- MetaCyc:glutamate-glutamine shuttle: 2, 18
- MetaCyc:ammonia assimilation cycle I: 2, 14
- MetaCyc:glutathione-peroxide redox reactions: 2, 2
- MetaCyc:UTP and CTP de novo biosynthesis: 2, 2
- MetaCyc:ethanol degradation II: 2, 3
- MetaCyc:L-alanine degradation II (to D-lactate): 2, 4
- MetaCyc:superoxide radicals degradation: 2, 3
- MetaCyc:malate-oxaloacetate shuttle II: 2, 4
- MetaCyc:L-homoserine biosynthesis: 2, 8
- MetaCyc:CMP phosphorylation: 2, 2
- MetaCyc:glutathione biosynthesis: 2, 4
- MetaCyc:purine deoxyribonucleosides salvage: 2, 4
- MetaCyc:L-citrulline degradation: 2, 5
- MetaCyc:UMP biosynthesis I: 2, 4
- MetaCyc:L-threonine biosynthesis: 2, 8
- MetaCyc:L-tyrosine biosynthesis II: 2, 4
- MetaCyc:3-dehydroquinate biosynthesis I: 2, 14
- MetaCyc:L-proline biosynthesis III (from L-ornithine): 2, 3
- MetaCyc:seleno-amino acid biosynthesis (plants): 2, 3
- MetaCyc:beta-carotene biosynthesis: 2, 1
- MetaCyc:violaxanthin, antheraxanthin and zeaxanthin interconversion: 2, 0
- MetaCyc:neoxanthin biosynthesis: 2, 1
- MetaCyc:zeaxanthin biosynthesis: 2, 1
- MetaCyc:GDP-alpha-D-glucose biosynthesis: 2, 4
- MetaCyc:UDP-alpha-D-glucose biosynthesis: 2, 4
- MetaCyc:dTDP-beta-L-rhamnose biosynthesis: 2, 4
- MetaCyc:sulfate activation for sulfonation: 2, 8
- THF recycling: 2, 3
- NAD synthesis: 2, 4
- pyruvate decarboxylation: 2, 8
- lysophosphatidic acid synthesis, chloroplast: 2, 1
- phosphatidic acid synthesis, chloroplast: 2, 0
- phosphatidylglycerol synthesis, chloroplast: 2, 2
- sulfolipid synthesis, prokaryotic pathway: 2, 3
- sulfolipid synthesis, eukaryotic pathway: 2, 3
- MetaCyc:trans, trans-farnesyl diphosphate biosynthesis: 2, 1
- MetaCyc:4-aminobenzoate biosynthesis I: 2, 7
- MetaCyc:tetrahydrofolate biosynthesis II: 2, 7
- MetaCyc:L-tyrosine degradation I: 2, 6
- MetaCyc:pyrimidine salvage pathway: 2, 3
- MetaCyc:myo-inositol biosynthesis: 2, 2
- MetaCyc:hydroxymethylpyrimidine salvage: 2, 2
- MetaCyc:4-amino-2-methyl-5-diphosphomethylpyrimidine biosynthesis I: 2, 2
- MetaCyc:trans-lycopene biosynthesis II (oxygenic phototrophs and green sulfur bacteria): 2, 2
- MetaCyc:L-arginine degradation I (arginase pathway): 2, 4
- Salicylic acid biosynthesis: 2, 2
- MetaCyc:trehalose biosynthesis I: 2, 14
- MetaCyc:putrescine biosynthesis I: 2, 3
- MetaCyc:homocysteine and cysteine interconversion: 2, 5
- MetaCyc:1D-myo-inositol hexakisphosphate biosynthesis III (Spirodela polyrrhiza): 2, 0
- MetaCyc:pyrimidine deoxyribonucleosides salvage: 2, 2
- Ascorbate and aldarate metabolism: 2, 1
- MetaCyc:phytochromobilin biosynthesis: 2, 4
- Monoterpenoid biosynthesis: 2, 2
- MetaCyc:ent-kaurene biosynthesis I: 2, 2
- MetaCyc:D-serine degradation: 2, 1
- MetaCyc:L-methionine degradation I (to L-homocysteine): 2, 4
- MetaCyc:UTP and CTP dephosphorylation I: 2, 3
- MetaCyc:adenosine nucleotides degradation I: 2, 4
- MetaCyc:pseudouridine degradation: 2, 9
- MetaCyc:4-aminobutanoate degradation I: 2, 5
- MetaCyc:cyanide detoxification I: 2, 6
- MetaCyc:L-glutamate biosynthesis V: 1, 10
- MetaCyc:L-glutamate biosynthesis IV: 1, 6
- MetaCyc:L-glutamine degradation I: 1, 7
- MetaCyc:L-alanine biosynthesis II: 1, 3
- MetaCyc:L-alanine degradation III: 1, 3
- MetaCyc:malate-oxaloacetate shuttle I: 1, 2
- MetaCyc:L-aspartate biosynthesis: 1, 6
- MetaCyc:L-aspartate degradation I: 1, 6
- MetaCyc:L-phenylalanine degradation III: 1, 3
- MetaCyc:glycerol-3-phosphate shuttle: 1, 4
- MetaCyc:L-cysteine biosynthesis I: 1, 2
- MetaCyc:beta-alanine biosynthesis II: 1, 2
- MetaCyc:L-leucine degradation I: 1, 1
- MetaCyc:mevalonate pathway I (eukaryotes and bacteria): 1, 3
- MetaCyc:adenosine deoxyribonucleotides de novo biosynthesis I: 1, 1
- MetaCyc:photosynthesis light reactions I (plastocyanin): 1, 2
- MetaCyc:L-valine degradation I: 1, 1
- MetaCyc:L-phenylalanine biosynthesis III (cytosolic, plants): 1, 2
- Fatty acid metabolism: 1, 0
- MetaCyc:L-isoleucine degradation I: 1, 1
- MetaCyc:UDP-N-acetyl-D-glucosamine biosynthesis II: 1, 2
- MetaCyc:sucrose degradation III (sucrose invertase): 1, 2
- MetaCyc:gallate biosynthesis: 1, 0
- MetaCyc:L-proline biosynthesis I (from L-glutamate): 1, 0
- MetaCyc:L-proline degradation I: 1, 0
- MetaCyc:abscisic acid biosynthesis: 1, 0
- MetaCyc:ascorbate glutathione cycle: 1, 1
- MetaCyc:CO2 fixation into oxaloacetate (anaplerotic): 1, 1
- MetaCyc:cyanate degradation: 1, 1
- UMP synthesis: 1, 3
- MetaCyc:L-glutamine biosynthesis I: 1, 8
- glutamine synthesis: 1, 8
- MetaCyc:NADP biosynthesis: 1, 1
- NADP synthesis: 1, 1
- pyrophosphate recycling: 1, 3
- PRPP synthesis: 1, 8
- MetaCyc:UDP-alpha-D-galactose biosynthesis: 1, 0
- UDP-galactose synthesis: 1, 0
- CDP-diacylglycerol synthesis, chloroplast: 1, 0
- phosphatidylglycerophosphate synthesis, chloroplast: 1, 1
- MetaCyc:sulfoquinovosyl diacylglycerol biosynthesis: 1, 1
- lipid remodeling, heat shock stress: 1, 0
- MetaCyc:geranyl diphosphate biosynthesis: 1, 1
- MetaCyc:polyisoprenoid biosynthesis: 1, 0
- MetaCyc:geranylgeranyl diphosphate biosynthesis: 1, 12
- MetaCyc:plaunotol biosynthesis: 1, 12
- Redox cofactors: 1, 0
- MetaCyc:alpha-carotene biosynthesis: 1, 1
- MetaCyc:lutein biosynthesis: 1, 1
- MetaCyc:L-asparagine biosynthesis I: 1, 0
- MetaCyc:adenine and adenosine salvage II: 1, 1
- MetaCyc:S-methyl-5-thio-alpha-D-ribose 1-phosphate degradation I: 1, 1
- MetaCyc:3-(4-hydroxyphenyl)pyruvate biosynthesis: 1, 5
- MetaCyc:gamma-glutamyl cycle: 1, 2
- MetaCyc:glutathione degradation: 1, 2
- MetaCyc:guanosine deoxyribonucleotides de novo biosynthesis I: 1, 3
- MetaCyc:methylglyoxal degradation I: 1, 1
- MetaCyc:methylglyoxal degradation VIII: 1, 1
- MetaCyc:glycine betaine biosynthesis III (plants): 1, 1
- MetaCyc:selenate reduction: 1, 4
- Carotenoid biosynthesis: 1, 1
- MetaCyc:nonaprenyl diphosphate biosynthesis I: 1, 2
- MetaCyc:nonaprenyl diphosphate biosynthesis II: 1, 2
- MetaCyc:putrescine biosynthesis III: 1, 1
- MetaCyc:salicylate biosynthesis I: 1, 2
- MetaCyc:salicylate biosynthesis II: 1, 2
- MetaCyc:pyrimidine nucleobases salvage I: 1, 1
- MetaCyc:putrescine biosynthesis II: 1, 2
- MetaCyc:acetyl-CoA biosynthesis from citrate: 1, 0
- MetaCyc:sulfite oxidation IV (sulfite oxidase): 1, 0
- Benzoate degradation: 1, 0
- Degradation of aromatic compounds: 1, 0
- Dioxin degradation: 1, 0
- Xylene degradation: 1, 0
- MetaCyc:L-glutamate degradation I: 1, 1
- Tryptophan metabolism: 1, 2
- MetaCyc:monoterpene biosynthesis: 1, 1
- MetaCyc:NADH repair (eukaryotes): 1, 1
- MetaCyc:NADPH repair (eukaryotes): 1, 1
- MetaCyc:S-adenosyl-L-methionine biosynthesis: 1, 2
- MetaCyc:ethene biosynthesis I (plants): 1, 2
- MetaCyc:adenine and adenosine salvage VI: 1, 7
- MetaCyc:L-ornithine biosynthesis II: 1, 3
- MetaCyc:guanosine nucleotides degradation I: 1, 3
- MetaCyc:guanosine nucleotides degradation II: 1, 3
- MetaCyc:hexaprenyl diphosphate biosynthesis: 1, 13
- MetaCyc:heptaprenyl diphosphate biosynthesis: 1, 13
- MetaCyc:plastoquinol-9 biosynthesis I: 1, 1
- MetaCyc:octaprenyl diphosphate biosynthesis: 1, 13
- MetaCyc:pyrimidine deoxyribonucleotides dephosphorylation: 1, 0
- MetaCyc:pyrimidine ribonucleosides salvage II: 1, 2
- MetaCyc:urea degradation II: 1, 1
- MetaCyc:GDP-L-fucose biosynthesis I (from GDP-D-mannose): 1, 3
- MetaCyc:L-asparagine degradation I: 1, 8
- MetaCyc:guanine and guanosine salvage III: 1, 0
- MetaCyc:4-aminobutanoate degradation IV: 1, 3
- Tyrosine metabolism: 1, 3
- MetaCyc:cyanide degradation: 1, 2
- MetaCyc:D-mannose degradation I: 1, 2
- MetaCyc:mannitol biosynthesis: 1, 2
- MetaCyc:mannitol degradation II: 1, 2
- MetaCyc:glycerol degradation I: 1, 2
- MetaCyc:L-serine biosynthesis II: 1, 2
- MetaCyc:glycine biosynthesis: 1, 2

Biomass reaction BiomassRxn (biomass): 5 H2O, water + 10 Adenosine 5-triphosphate + Nicotinamide adenine dinucleotide + 6 Nicotinamide adenine dinucleotide phosphate - reduced + 2.5 O2, oxygen + Glucose + 5 H+, proton + Pigments + Proteins + Lipid + Starch, X+5 glucose units + Secondary metabolites and precursors prod. in chloroplast + Nucleotides lump metabolite => 5 Nicotinamide adenine dinucleotide phosphate + 10 Adenosine 5-diphosphate + 10 Orthophosphate

Biomass reaction PigmentPool (biomass): 0.1305 beta-Carotene + [PR010401] Chlorophyll_a + 0.3212 [PR010401] Chlorophyll_b + 0.0112 Zeaxanthin + 0.0112 Antheraxanthin + 0.1497 Lutein + 0.0596 neoxanthin + 0.0112 Violaxanthin + 0.1 epsilon-Carotene + 0.1 7,8-Dihydro-beta-carotene + 0.1 (3Z)-Phytochromobilin => Pigments